KBase model GCF_000696485.1: Reactions with no subsystem (part 2 of 2)
Organism: Halomonas campaniensis
206 reactions and 204 genes.

98. 15-methyl-3-oxo-hexa-decanoyl-ACP:NADP+ oxidoreductase, EC 1.1.1.0
   NADPH + H+ + 15-methyl-3-oxo-hexa-decanoyl-ACP <=> NADP + 15-methyl-3-hydroxy-hexa-decanoyl-ACP  (cytosol)
   Genes: FF32_RS15810 and FF32_RS16815

99. 15-methyl-3-hydroxy-hexa-decanoyl-ACP hydro-lyase, EC 4.2.1.0
   15-methyl-3-hydroxy-hexa-decanoyl-ACP => H2O + 15-methyl-trans-hexa-dec-2-enoyl-ACP  (cytosol)

100. 15-methyl-trans-hexa-dec-2-enoyl-ACP:NAD+ oxidoreductase (A-specific), EC 1.3.1.0
   NADH + H+ + 15-methyl-trans-hexa-dec-2-enoyl-ACP => NAD + 15-methyl-hexa-decanoyl-ACP  (cytosol)
   Genes: FF32_RS15850

101. 4-methyl-3-oxo-pentanoyl-ACP:NADP+ oxidoreductase, EC 1.1.1.0
   NADPH + H+ + 4-methyl-3-oxo-pentanoyl-ACP <=> NADP + 4-methyl-3-hydroxy-pentanoyl-ACP  (cytosol)
   Genes: FF32_RS15810 and FF32_RS16815

102. 4-methyl-3-oxo-hexanoyl-ACP:NADP+ oxidoreductase, EC 1.1.1.0
   NADPH + H+ + 4-methyl-3-oxo-hexanoyl-ACP <=> NADP + 4-methyl-3-hydroxy-hexanoyl-ACP  (cytosol)
   Genes: FF32_RS15810 and FF32_RS16815

103. 4-methyl-3-hydroxy-hexanoyl-ACP hydro-lyase, EC 4.2.1.0
   4-methyl-3-hydroxy-hexanoyl-ACP => H2O + 4-methyl-trans-hex-2-enoyl-ACP  (cytosol)

104. 4-methyl-trans-hex-2-enoyl-ACP:NAD+ oxidoreductase (A-specific), EC 1.3.1.0
   NADH + H+ + 4-methyl-trans-hex-2-enoyl-ACP => NAD + 4-methyl-hexanoyl-ACP  (cytosol)
   Genes: FF32_RS15850

105. 4-methyl-hexanoyl-ACP:malonyl-[acyl-carrier-protein] C-acyltransferase (decarboxylating), EC 2.3.1.0
   Malonyl-acyl-carrierprotein- + 4-methyl-hexanoyl-ACP => CO2 + ACP + 6-methyl-3-oxo-octanoyl-ACP  (cytosol)
   Genes: FF32_RS02640 and FF32_RS11930 and FF32_RS16805

106. 6-methyl-3-oxo-octanoyl-ACP:NADP+ oxidoreductase, EC 1.1.1.0
   NADPH + H+ + 6-methyl-3-oxo-octanoyl-ACP <=> NADP + 6-methyl-3-hydroxy-octanoyl-ACP  (cytosol)
   Genes: FF32_RS15810 and FF32_RS16815

107. 6-methyl-3-hydroxy-octanoyl-ACP hydro-lyase, EC 4.2.1.0
   6-methyl-3-hydroxy-octanoyl-ACP => H2O + 6-methyl-trans-oct-2-enoyl-ACP  (cytosol)

108. 6-methyl-trans-oct-2-enoyl-ACP:NAD+ oxidoreductase (A-specific), EC 1.3.1.0
   NADH + H+ + 6-methyl-trans-oct-2-enoyl-ACP => NAD + 6-methyl-octanoyl-ACP  (cytosol)
   Genes: FF32_RS15850

109. 6-methyl-octanoyl-ACP:malonyl-[acyl-carrier-protein] C-acyltransferase (decarboxylating), EC 2.3.1.0
   Malonyl-acyl-carrierprotein- + 6-methyl-octanoyl-ACP => CO2 + ACP + 8-methyl-3-oxo-decanoyl-ACP  (cytosol)
   Genes: FF32_RS02640 and FF32_RS11930 and FF32_RS16805

110. 8-methyl-3-oxo-decanoyl-ACP:NADP+ oxidoreductase, EC 1.1.1.0
   NADPH + H+ + 8-methyl-3-oxo-decanoyl-ACP <=> NADP + 8-methyl-3-hydroxy-decanoyl-ACP  (cytosol)
   Genes: FF32_RS15810 and FF32_RS16815

111. 8-methyl-3-hydroxy-decanoyl-ACP hydro-lyase, EC 4.2.1.0
   8-methyl-3-hydroxy-decanoyl-ACP => H2O + 8-methyl-trans-dec-2-enoyl-ACP  (cytosol)

112. 8-methyl-trans-dec-2-enoyl-ACP:NAD+ oxidoreductase (A-specific), EC 1.3.1.0
   NADH + H+ + 8-methyl-trans-dec-2-enoyl-ACP => NAD + 8-methyl-decanoyl-ACP  (cytosol)
   Genes: FF32_RS15850

113. 8-methyl-decanoyl-ACP:malonyl-[acyl-carrier-protein] C-acyltransferase (decarboxylating), EC 2.3.1.0
   Malonyl-acyl-carrierprotein- + 8-methyl-decanoyl-ACP => CO2 + ACP + 10-methyl-3-oxo-dodecanoyl-ACP  (cytosol)
   Genes: FF32_RS02640 and FF32_RS11930 and FF32_RS16805

114. 10-methyl-3-oxo-dodecanoyl-ACP:NADP+ oxidoreductase, EC 1.1.1.0
   NADPH + H+ + 10-methyl-3-oxo-dodecanoyl-ACP <=> NADP + 10-methyl-3-hydroxy-dodecanoyl-ACP  (cytosol)
   Genes: FF32_RS15810 and FF32_RS16815

115. 10-methyl-3-hydroxy-dodecanoyl-ACP hydro-lyase, EC 4.2.1.0
   10-methyl-3-hydroxy-dodecanoyl-ACP => H2O + 10-methyl-trans-dodec-2-enoyl-ACP  (cytosol)

116. 10-methyl-trans-dodec-2-enoyl-ACP:NAD+ oxidoreductase (A-specific), EC 1.3.1.0
   NADH + H+ + 10-methyl-trans-dodec-2-enoyl-ACP => NAD + 10-methyl-dodecanoyl-ACP  (cytosol)
   Genes: FF32_RS15850

117. 10-methyl-dodecanoyl-ACP:malonyl-[acyl-carrier-protein] C-acyltransferase (decarboxylating), EC 2.3.1.0
   Malonyl-acyl-carrierprotein- + 10-methyl-dodecanoyl-ACP => CO2 + ACP + 12-methyl-3-oxo-tetra-decanoyl-ACP  (cytosol)
   Genes: FF32_RS02640 and FF32_RS11930 and FF32_RS16805

118. 12-methyl-3-oxo-tetra-decanoyl-ACP:NADP+ oxidoreductase, EC 1.1.1.0
   NADPH + H+ + 12-methyl-3-oxo-tetra-decanoyl-ACP <=> NADP + 12-methyl-3-hydroxy-tetra-decanoyl-ACP  (cytosol)
   Genes: FF32_RS15810 and FF32_RS16815

119. 12-methyl-3-hydroxy-tetra-decanoyl-ACP hydro-lyase, EC 4.2.1.0
   12-methyl-3-hydroxy-tetra-decanoyl-ACP => H2O + 12-methyl-trans-tetra-dec-2-enoyl-ACP  (cytosol)

120. 12-methyl-trans-tetra-dec-2-enoyl-ACP:NAD+ oxidoreductase (A-specific), EC 1.3.1.0
   NADH + H+ + 12-methyl-trans-tetra-dec-2-enoyl-ACP => NAD + 12-methyl-tetra-decanoyl-ACP  (cytosol)
   Genes: FF32_RS15850

121. 12-methyl-tetra-decanoyl-ACP:malonyl-[acyl-carrier-protein] C-acyltransferase (decarboxylating), EC 2.3.1.0
   Malonyl-acyl-carrierprotein- + 12-methyl-tetra-decanoyl-ACP => CO2 + ACP + 14-methyl-3-oxo-hexa-decanoyl-ACP  (cytosol)
   Genes: FF32_RS11930 and FF32_RS16805 and FF32_RS02640

122. 14-methyl-3-oxo-hexa-decanoyl-ACP:NADP+ oxidoreductase, EC 1.1.1.0
   NADPH + H+ + 14-methyl-3-oxo-hexa-decanoyl-ACP <=> NADP + 14-methyl-3-hydroxy-hexa-decanoyl-ACP  (cytosol)
   Genes: FF32_RS15810 and FF32_RS16815

123. 14-methyl-3-hydroxy-hexa-decanoyl-ACP hydro-lyase, EC 4.2.1.0
   14-methyl-3-hydroxy-hexa-decanoyl-ACP => H2O + 14-methyl-trans-hexa-dec-2-enoyl-ACP  (cytosol)

124. 14-methyl-trans-hexa-dec-2-enoyl-ACP:NAD+ oxidoreductase (A-specific), EC 1.3.1.0
   NADH + H+ + 14-methyl-trans-hexa-dec-2-enoyl-ACP => NAD + 14-methyl-hexa-decanoyl-ACP  (cytosol)
   Genes: FF32_RS15850

125. citrate hydroxymutase, EC 4.2.1.3
   Citrate <=> Isocitrate  (cytosol)
   Genes: FF32_RS03005 and FF32_RS13890

126. (S,S)-Butane-2,3-diol:NAD+ oxidoreductase
   NAD + (S,S)-2,3-Butanediol <=> NADH + H+ + (S)-Acetoin  (cytosol)
   Genes: FF32_RS13175 or FF32_RS04110

127. DNA replication
   => DNA replication  (cytosol)
   Genes: FF32_RS13330 and FF32_RS06115 and FF32_RS08650 and FF32_RS17475 and FF32_RS06780 and FF32_RS02395 and FF32_RS09595 and FF32_RS13420 and FF32_RS06125 and FF32_RS13730 and FF32_RS06380 and FF32_RS06110 and FF32_RS16785 and FF32_RS15605 and FF32_RS13700 and FF32_RS11870 and FF32_RS01460 and FF32_RS09585 and FF32_RS17465 and FF32_RS02440 and FF32_RS16345 and FF32_RS02390 and FF32_RS05580

128. aminopeptidase, EC 3.4.13.18
   H2O + gly-asp-L <=> Glycine + L-Aspartate  (cytosol)
   Genes: (FF32_RS08570 and FF32_RS16315) or FF32_RS08800 or FF32_RS17305 or FF32_RS02730

129. Gly-Phe aminopeptidase, EC 3.4.11.2
   H2O + Gly-Phe <=> Glycine + L-Phenylalanine  (cytosol)
   Genes: (FF32_RS08570 and FF32_RS16315) or FF32_RS08800 or FF32_RS17305 or FF32_RS02730

130. aminopeptidase, EC 3.4.13.18
   H2O + L-alanylglycine <=> Glycine + L-Alanine  (cytosol)
   Genes: (FF32_RS08570 and FF32_RS16315) or FF32_RS08800 or FF32_RS17305 or FF32_RS02730

131. Gly-Try aminopeptidase, EC 3.4.11.2
   H2O + Gly-Tyr <=> Glycine + L-Tyrosine  (cytosol)
   Genes: (FF32_RS08570 and FF32_RS16315) or FF32_RS08800 or FF32_RS17305 or FF32_RS02730

132. aminopeptidase, EC 3.4.13.18
   H2O + Gly-Gln <=> Glycine + L-Glutamine  (cytosol)
   Genes: (FF32_RS08570 and FF32_RS16315) or FF32_RS08800 or FF32_RS17305 or FF32_RS02730

133. Gly-Cys aminopeptidase, EC 3.4.11.2
   H2O + Gly-Cys <=> Glycine + L-Cysteine  (cytosol)
   Genes: (FF32_RS08570 and FF32_RS16315) or FF32_RS08800 or FF32_RS17305 or FF32_RS02730

134. methionyl aminopeptidase
   H2O + gly-glu-L <=> L-Glutamate + Glycine  (cytosol)
   Genes: (FF32_RS08570 and FF32_RS16315) or FF32_RS08800 or FF32_RS17305 or FF32_RS02730

135. 10-Formyltetrahydrofolate:L-glutamate ligase (ADP-forming), EC 6.3.2.12, 6.3.2.17
   ATP + L-Glutamate + 10-Formyltetrahydrofolate => ADP + Phosphate + H+ + 10-Formyl-THF-L-glutamate  (cytosol)
   Genes: FF32_RS13635

136. methionyl aminopeptidase
   H2O + ala-L-glu-L <=> L-Glutamate + L-Alanine  (cytosol)
   Genes: (FF32_RS08570 and FF32_RS16315) or FF32_RS08800 or FF32_RS17305 or FF32_RS02730

137. 4-Hydroxy-L-glutamate:2-oxoglutarate aminotransferase, EC 2.6.1.23
   2-Oxoglutarate + 4-Hydroxy-L-glutamate <=> L-Glutamate + 4-Hydroxy-2-oxoglutarate  (cytosol)
   Genes: FF32_RS02675 and FF32_RS11220 and FF32_RS03645 and FF32_RS07990 and FF32_RS03560 and FF32_RS13680 and FF32_RS03530 and FF32_RS04210 and FF32_RS10020 and FF32_RS07845

138. gamma-glutamyltranspeptidase family protein, EC 2.3.2.2
   L-Glutamate + H+ + L-3-Cyanoalanine => H2O + CO2 + gamma-Glutamyl-3-aminopropiononitrile  (cytosol)
   Genes: FF32_RS10110 and FF32_RS07585

139. methionyl aminopeptidase
   H2O + ala-L-Thr-L <=> L-Alanine + L-Threonine  (cytosol)
   Genes: (FF32_RS08570 and FF32_RS16315) or FF32_RS08800 or FF32_RS17305 or FF32_RS02730

140. aminopeptidase, EC 3.4.13.18
   H2O + Ala-Gln <=> L-Alanine + L-Glutamine  (cytosol)
   Genes: (FF32_RS08570 and FF32_RS16315) or FF32_RS08800 or FF32_RS17305 or FF32_RS02730

141. aminopeptidase, EC 3.4.13.18
   H2O + ala-L-asp-L <=> L-Alanine + L-Aspartate  (cytosol)
   Genes: (FF32_RS08570 and FF32_RS16315) or FF32_RS08800 or FF32_RS17305 or FF32_RS02730

142. aminopeptidase, EC 3.4.13.18
   H2O + Ala-His <=> L-Alanine + L-Histidine  (cytosol)
   Genes: (FF32_RS08570 and FF32_RS16315) or FF32_RS08800 or FF32_RS17305 or FF32_RS02730

143. methionyl aminopeptidase
   H2O + H+ + met-L-ala-L <=> L-Alanine + L-Methionine  (cytosol)
   Genes: (FF32_RS08570 and FF32_RS16315) or FF32_RS08800 or FF32_RS17305 or FF32_RS02730

144. aminopeptidase, EC 3.4.13.18
   H2O + Gly-Met <=> Glycine + L-Methionine  (cytosol)
   Genes: (FF32_RS08570 and FF32_RS16315) or FF32_RS08800 or FF32_RS17305 or FF32_RS02730

145. Gly-Leu aminopeptidase, EC 3.4.11.2
   H2O + Gly-Leu <=> Glycine + L-Leucine  (cytosol)
   Genes: (FF32_RS08570 and FF32_RS16315) or FF32_RS08800 or FF32_RS17305 or FF32_RS02730

146. methionyl aminopeptidase
   H2O + gly-asn-L <=> Glycine + L-Asparagine  (cytosol)
   Genes: (FF32_RS08570 and FF32_RS16315) or FF32_RS08800 or FF32_RS17305 or FF32_RS02730

147. Methyltransferase, EC 2.1.1.-
   S-Adenosyl-homocysteine + H+ + 5-Methyltetrahydropteroyltri-L-glutamate <=> S-Adenosyl-L-methionine + Tetrahydropteroyltri-L-glutamate  (cytosol)
   Genes: FF32_RS02565

148. NAD kinase (dTTP), EC 2.7.1.23
   NAD + TTP <=> NADP + H+ + dTDP  (cytosol)
   Genes: FF32_RS12305

149. methionyl aminopeptidase
   H2O + gly-pro-L => Glycine + L-Proline  (cytosol)
   Genes: (FF32_RS08570 and FF32_RS16315) or FF32_RS08800 or FF32_RS17305 or FF32_RS02730

150. (S)-2-methylbutanoyl-CoA:oxygen 2,3-oxidoreductase, EC 1.3.99.2
   O2 + 2 2-Methylbutyryl-CoA => 2 H2O + 2 Tiglyl-CoA  (cytosol)
   Genes: FF32_RS16130 or (FF32_RS12125 and FF32_RS09160)

151. FACOAL150(anteiso), EC 6.2.1.3
   ATP + CoA + fa4 => PPi + AMP + fa4coa  (cytosol)
   Genes: FF32_RS10585 and FF32_RS12120 and FF32_RS09855 and FF32_RS11920 and FF32_RS16535

152. NCAIR synthetase and NCAIR mutase
   ATP + H2CO3 + AIR => ADP + Phosphate + H+ + 5'-Phosphoribosyl-4-carboxy-5-aminoimidazole  (cytosol)
   Genes: FF32_RS00430 and FF32_RS00425

153. 14-methyl-trans-pentadec-2-enoyl-ACP:NAD+ oxidoreductase (A-specific), EC 1.3.1.0
   NADH + H+ + 14-methyl-trans-pentadec-2-enoyl-ACP => NAD + 14-methyl-pentadecanoyl-ACP  (cytosol)
   Genes: FF32_RS15850

154. 4-amino-5-hydroxymethyl-2-methylpyrimidine synthetase
   H2O + AIR <=> 0.5 O2 + Phosphate + H+ + Glycolaldehyde + Toxopyrimidine  (cytosol)
   Genes: FF32_RS10415

155. Acetyl-CoA:carbon-dioxide ligase (ADP-forming), EC 6.4.1.2
   Acetyl-CoA + Carboxybiotin-carboxyl-carrier protein => Malonyl-CoA + Holo-[carboxylase]  (cytosol)
   Genes: FF32_RS13630 and FF32_RS08655

156. 10-methyl-trans-undec-2-enoyl-ACP:NAD+ oxidoreductase (A-specific), EC 1.3.1.0
   NADH + H+ + 10-methyl-trans-undec-2-enoyl-ACP => NAD + 10-methyl-undecanoyl-ACP  (cytosol)
   Genes: FF32_RS15850

157. 10-methyl-undecanoyl-ACP:malonyl-[acyl-carrier-protein] C-acyltransferase (decarboxylating), EC 2.3.1.0
   Malonyl-acyl-carrierprotein- + 10-methyl-undecanoyl-ACP => CO2 + ACP + 12-methyl-3-oxo-tridecanoyl-ACP  (cytosol)
   Genes: FF32_RS02640 and FF32_RS11930 and FF32_RS16805

158. 12-methyl-3-oxo-tridecanoyl-ACP:NADP+ oxidoreductase, EC 1.1.1.0
   NADPH + H+ + 12-methyl-3-oxo-tridecanoyl-ACP <=> NADP + 12-methyl-3-hydroxy-tridecanoyl-ACP  (cytosol)
   Genes: FF32_RS15810 and FF32_RS16815

159. 6-methyl-trans-hept-2-enoyl-ACP:NAD+ oxidoreductase (A-specific), EC 1.3.1.0
   NADH + H+ + 6-methyl-trans-hept-2-enoyl-ACP => NAD + 6-methyl-heptanoyl-ACP  (cytosol)
   Genes: FF32_RS15850

160. 6-methyl-heptanoyl-ACP:malonyl-[acyl-carrier-protein] C-acyltransferase (decarboxylating), EC 2.3.1.0
   Malonyl-acyl-carrierprotein- + 6-methyl-heptanoyl-ACP => CO2 + ACP + 8-methyl-3-oxo-nonanoyl-ACP  (cytosol)
   Genes: FF32_RS11930 and FF32_RS16805 and FF32_RS02640

161. 8-methyl-3-oxo-nonanoyl-ACP:NADP+ oxidoreductase, EC 1.1.1.0
   NADPH + H+ + 8-methyl-3-oxo-nonanoyl-ACP <=> NADP + 8-methyl-3-hydroxy-nonanoyl-ACP  (cytosol)
   Genes: FF32_RS15810 and FF32_RS16815

162. guanylate kinase (GMP:dATP)
   H+ + dATP + GMP <=> GDP + dADP  (cytosol)
   Genes: FF32_RS05740

163. RNA transcription
   => RNA transcription  (cytosol)
   Genes: FF32_RS06975 and FF32_RS01490 and FF32_RS07125 and FF32_RS06970 and FF32_RS16630 and FF32_RS01455 and FF32_RS06100 and FF32_RS08285 and FF32_RS07755 and FF32_RS09605

164. Ferrocytochrome-c:oxygen oxidoreductase, EC 1.7.2.1, 1.9.3.1
   O2 + 4 H+ + 4 Cytochrome c2+ <=> 2 H2O + 4 Cytochrome c3+  (cytosol)
   Genes: (FF32_RS14055 and FF32_RS12340) or FF32_RS02120 or (FF32_RS12345 and FF32_RS14060) or FF32_RS02115 or FF32_RS02110 or FF32_RS02105 or (FF32_RS12345 and FF32_RS14070)

165. aldehyde dehydrogenase (aminoacetaldehyde, NAD)
   H2O + NAD + Aminoacetaldehyde => NADH + Glycine + 2 H+  (cytosol)
   Genes: FF32_RS01605 and FF32_RS05680 and FF32_RS03670 and FF32_RS01885 and FF32_RS03260 and FF32_RS04385

166. aminopeptidase, EC 3.4.13.18
   H2O + Ala-Leu => L-Alanine + L-Leucine  (cytosol)
   Genes: (FF32_RS08570 and FF32_RS16315) or FF32_RS08800 or FF32_RS17305 or FF32_RS02730

167. FACOAL170(anteiso), EC 6.2.1.3
   ATP + CoA + fa12 => PPi + AMP + fa12coa  (cytosol)
   Genes: FF32_RS10585 and FF32_RS12120 and FF32_RS09855 and FF32_RS11920 and FF32_RS16535

168. 2-octaprenyl-6-methoxyphenol hydroxylase
   O2 + 2-Octaprenyl-6-methoxyphenol => H2O + 2-Octaprenyl-6-methoxy-1,4-benzoquinone  (cytosol)
   Genes: FF32_RS06230

169. Protein biosynthesis
   => Protein biosynthesis  (cytosol)
   Genes: FF32_RS07775 and FF32_RS14925 and FF32_RS07055 and FF32_RS13430 and FF32_RS08275 and FF32_RS14115 and FF32_RS08760 and FF32_RS02445 and FF32_RS03020 and FF32_RS07050 and FF32_RS02435 and FF32_RS06105 and FF32_RS07075 and FF32_RS17250 and FF32_RS06965 and FF32_RS01465 and FF32_RS07020 and FF32_RS08575 and FF32_RS07045 and FF32_RS07070 and FF32_RS10840 and FF32_RS17245 and FF32_RS08290 and FF32_RS17075 and FF32_RS07445 and FF32_RS07115 and FF32_RS15630 and FF32_RS14105 and FF32_RS14125 and FF32_RS06960 and FF32_RS09060 and FF32_RS03060 and FF32_RS14200 and FF32_RS07065 and FF32_RS08500 and FF32_RS00250 and FF32_RS07060 and FF32_RS07080 and FF32_RS07890 and FF32_RS08375 and FF32_RS17255 and FF32_RS14130 and FF32_RS14120 and FF32_RS07010 and FF32_RS07005 and FF32_RS07025 and FF32_RS17625 and FF32_RS06955 and FF32_RS06140 and FF32_RS07030 and FF32_RS06145 and FF32_RS07095 and FF32_RS06980 and FF32_RS07035 and FF32_RS00245 and FF32_RS07015 and FF32_RS16830 and FF32_RS08990 and FF32_RS09480 and FF32_RS07120 and FF32_RS07100 and FF32_RS17080 and FF32_RS06985 and FF32_RS07450 and FF32_RS03075 and FF32_RS07000 and FF32_RS07040 and FF32_RS00235 and FF32_RS11725 and FF32_RS08660 and FF32_RS07110 and FF32_RS07085 and FF32_RS07130 and FF32_RS08505 and FF32_RS07090

170. Adenosine 3',5'-bisphosphate 3'-phosphohydrolase, EC 3.1.3.7
   H2O + Adenosine 3-5-bisphosphate => Phosphate + AMP  (cytosol)
   Genes: FF32_RS17905

171. acyl-CoA dehydrogenase (decanoyl-CoA)
   NADH + H+ + (2E)-Decenoyl-CoA => NAD + Decanoyl-CoA  (cytosol)
   Genes: FF32_RS16130

172. 2-Acetolactate methylmutase, EC 5.4.99.3
   ALCTT <=> 2-Oxo-3-hydroxyisovalerate  (cytosol)
   Genes: FF32_RS02935

173. 3-Oxooctodecanoyl-ACP:malonyl-[acyl-carrier-protein] C-acyltransferase (decarboxylating), EC 2.3.1.0
   hexadecanoyl-acp + Malonyl-acyl-carrierprotein- => CO2 + ACP + 3-Oxooctodecanoyl-ACP  (cytosol)
   Genes: FF32_RS02640 and FF32_RS11930 and FF32_RS16805

174. 3-Hydroxyoctodecanoyl-ACP:NADP+ oxidoreductase, EC 1.1.1.0
   NADPH + H+ + 3-Oxooctodecanoyl-ACP <=> NADP + 3-Hydroxyoctodecanoyl-ACP  (cytosol)
   Genes: FF32_RS15810 and FF32_RS16815

175. rxn04132
   H2O + 5-Hydroxyisourate => CO2 + H+ + (R)-Allantoin  (cytosol)

176. D-mannose-6-phosphate aldose-ketose-isomerase, EC 5.3.1.8
   D-mannose-6-phosphate <=> D-fructose-6-phosphate  (cytosol)
   Genes: FF32_RS10525

177. D-glucose-6-phosphate aldose-ketose-isomerase, EC 5.3.1.9
   D-glucose-6-phosphate <=> D-fructose-6-phosphate  (cytosol)
   Genes: FF32_RS12465 and FF32_RS17480

178. ATP:5-dehydro-2-deoxy-D-gluconate 6-phosphotransferase
   ATP + DKH <=> ADP + H+ + DKHP  (cytosol)
   Genes: FF32_RS03855 and FF32_RS03890

179. FACOAL140(ISO), EC 6.2.1.3
   ATP + CoA + fa1 => PPi + AMP + fa1coa  (cytosol)
   Genes: FF32_RS10585 and FF32_RS12120 and FF32_RS09855 and FF32_RS11920 and FF32_RS16535

180. 4-methyl-trans-pent-2-enoyl-ACP:NAD+ oxidoreductase (A-specific), EC 1.3.1.0
   NADH + H+ + 4-methyl-trans-pent-2-enoyl-ACP => NAD + 4-methyl-pentanoyl-ACP  (cytosol)
   Genes: FF32_RS15850

181. 4-methyl-pentanoyl-ACP:malonyl-[acyl-carrier-protein] C-acyltransferase (decarboxylating), EC 2.3.1.0
   Malonyl-acyl-carrierprotein- + 4-methyl-pentanoyl-ACP => CO2 + ACP + 6-methyl-3-oxo-heptanoyl-ACP  (cytosol)
   Genes: FF32_RS02640 and FF32_RS11930 and FF32_RS16805

182. 6-methyl-3-oxo-heptanoyl-ACP:NADP+ oxidoreductase, EC 1.1.1.0
   NADPH + H+ + 6-methyl-3-oxo-heptanoyl-ACP <=> NADP + 6-methyl-3-hydroxy-heptanoyl-ACP  (cytosol)
   Genes: FF32_RS15810 and FF32_RS16815

183. 12-methyl-trans-tridec-2-enoyl-ACP:NAD+ oxidoreductase (A-specific), EC 1.3.1.0
   NADH + H+ + 12-methyl-trans-tridec-2-enoyl-ACP => NAD + 12-methyl-tridecanoyl-ACP  (cytosol)
   Genes: FF32_RS15850

184. 12-methyl-tridecanoyl-ACP:malonyl-[acyl-carrier-protein] C-acyltransferase (decarboxylating), EC 2.3.1.0
   Malonyl-acyl-carrierprotein- + 12-methyl-tridecanoyl-ACP => CO2 + ACP + 14-methyl-3-oxo-pentadecanoyl-ACP  (cytosol)
   Genes: FF32_RS11930 and FF32_RS16805 and FF32_RS02640

185. 14-methyl-3-oxo-pentadecanoyl-ACP:NADP+ oxidoreductase, EC 1.1.1.0
   NADPH + H+ + 14-methyl-3-oxo-pentadecanoyl-ACP <=> NADP + 14-methyl-3-hydroxy-pentadecanoyl-ACP  (cytosol)
   Genes: FF32_RS15810 and FF32_RS16815

186. glycerol-3-phosphate: acyl-coa acyltransferase (16:0), EC 2.3.1.15
   H+ + Glycerol-3-phosphate + Palmitoyl-CoA => CoA + 1-hexadecanoyl-sn-glycerol 3-phosphate  (cytosol)
   Genes: FF32_RS16825 and FF32_RS01475

187. palmitoyl-1-acylglycerol-3-phosphate O-acyltransferase, EC 2.3.1.51
   Palmitoyl-CoA + 1-hexadecanoyl-sn-glycerol 3-phosphate => CoA + 1,2-dihexadecanoyl-sn-glycerol 3-phosphate  (cytosol)
   Genes: FF32_RS06790

188. 4a-hydroxytetrahydrobiopterin hydro-lyase, EC 4.2.1.96
   4a-Hydroxytetrahydrobiopterin <=> H2O + Dihydrobiopterin  (cytosol)
   Genes: FF32_RS13685

189. FACOAL170(ISO), EC 6.2.1.3
   ATP + CoA + fa11 => PPi + AMP + fa11coa  (cytosol)
   Genes: FF32_RS10585 and FF32_RS12120 and FF32_RS09855 and FF32_RS11920 and FF32_RS16535

190. FACOAL150(ISO), EC 6.2.1.3
   ATP + CoA + fa3 => PPi + AMP + fa3coa  (cytosol)
   Genes: FF32_RS10585 and FF32_RS12120 and FF32_RS09855 and FF32_RS11920 and FF32_RS16535

191. Dihydrolipoamide:NAD+ oxidoreductase, EC 1.8.1.4
   NAD + Dihydrolipoamide <=> NADH + H+ + Lipoamide  (cytosol)
   Genes: FF32_RS04770 or FF32_RS10895

192. 8-methyl-trans-non-2-enoyl-ACP:NAD+ oxidoreductase (A-specific), EC 1.3.1.0
   NADH + H+ + 8-methyl-trans-non-2-enoyl-ACP => NAD + 8-methyl-nonanoyl-ACP  (cytosol)
   Genes: FF32_RS15850

193. 8-methyl-nonanoyl-ACP:malonyl-[acyl-carrier-protein] C-acyltransferase (decarboxylating), EC 2.3.1.0
   Malonyl-acyl-carrierprotein- + 8-methyl-nonanoyl-ACP => CO2 + ACP + 10-methyl-3-oxo-undecanoyl-ACP  (cytosol)
   Genes: FF32_RS02640 and FF32_RS11930 and FF32_RS16805

194. 10-methyl-3-oxo-undecanoyl-ACP:NADP+ oxidoreductase, EC 1.1.1.0
   NADPH + H+ + 10-methyl-3-oxo-undecanoyl-ACP <=> NADP + 10-methyl-3-hydroxy-undecanoyl-ACP  (cytosol)
   Genes: FF32_RS15810 and FF32_RS16815

195. acyl-CoA dehydrogenase (dodecanoyl-CoA)
   NADH + H+ + (2E)-Dodecenoyl-CoA => NAD + Lauroyl-CoA  (cytosol)
   Genes: FF32_RS16130

196. rxn04133
   H2O + 5-Hydroxyisourate => CO2 + H+ + Allantoin  (cytosol)

197. Acetamide amidohydrolase, EC 3.5.1.4
   H2O + Acetamide => NH3 + Acetate  (cytosol)
   Genes: FF32_RS14280 and FF32_RS13500 and FF32_RS01770

198. protein-dithiol:NADP+ oxidoreductase, EC 1.8.1.8
   NADP + Protein dithiol <=> NADPH + H+ + Protein disulfide  (cytosol)
   Genes: FF32_RS15735

199. trans-Octodec-2-enoyl-ACP:NAD+ oxidoreductase (A-specific), EC 1.3.1.0
   NADH + H+ + trans-Octodec-2-enoyl-ACP => NAD + Octodecanoyl-ACP  (cytosol)
   Genes: FF32_RS15850

200. 2-Methylpropanoyl-CoA:oxygen 2,3-oxidoreductase, EC 1.3.99.2
   O2 + 2 Isobutyryl-CoA => 2 H2O + 2 Methacrylyl-CoA  (cytosol)
   Genes: FF32_RS12125 and FF32_RS09160

201. menaquinone biosynthesis protein-related, EC 2.5.1.64, 4.1.1.71, 4.1.3.-
   2-Oxoglutarate + H+ + Isochorismate => CO2 + Pyruvate + SHCHC  (cytosol)

202. 2-Acetolactate pyruvate-lyase (carboxylating), EC 2.2.1.6
   TPP + ALCTT <=> Pyruvate + 2-Hydroxyethyl-ThPP  (cytosol)
   Genes: FF32_RS02950 and FF32_RS02945

203. (S)-2-Aceto-2-hydroxybutanoate pyruvate-lyase (carboxylating), EC 2.2.1.6
   2-Oxobutyrate + 2-Hydroxyethyl-ThPP <=> TPP + 2-Aceto-2-hydroxybutanoate  (cytosol)
   Genes: FF32_RS02950 and FF32_RS02945

204. rxn12008, EC 2.5.1.-
   Isopentenyldiphosphate + all-trans-Heptaprenyl diphosphate => PPi + H+ + Farnesylfarnesylgeraniol  (cytosol)

205. peptide-methionine:thioredoxin-disulfide S-oxidoreductase, EC 1.8.4.12
   H2O + trdox + Peptide-L-methionine <=> trdrd + Peptide-L-methionine (R)-S-oxide  (cytosol)
   Genes: FF32_RS18185 and FF32_RS11230

206. hydrogen peroxide reductase (thioredoxin), EC 1.11.1.-
   H2O2 + trdrd => 2 H2O + trdox  (cytosol)
   Genes: FF32_RS11740 and FF32_RS18280